# Nitrogen metabolism - Xanthomonas sp. ISO98C4
KEGG pathway xan00910
Organism: Xanthomonas sp. ISO98C4 (Prokaryotes > Bacteria > other Gammaproteobacteria > Xanthomonas)
Derived from the reference map by orthology, which does not show that the pathway is active here.
Only part of this genome's gene assignments is listed here.
Class: Metabolism > Energy metabolism

## Reactions
- Ammonia => L-Glutamine. ATP + L-Glutamate + Ammonia <=> ADP + Orthophosphate + L-Glutamine (R00253, EC 6.3.1.2). Catalysed by glutamine synthetase: glnA (AC801_00830), AC801_12605.
- L-Glutamate <=> Ammonia. L-Glutamate + NADP+ + H2O <=> 2-Oxoglutarate + Ammonia + NADPH + H+ (R00248, EC 1.4.1.13). Catalysed by glutamate synthase (NADPH) large chain: gltB (AC801_00195).
- L-Glutamine => L-Glutamate. 2 L-Glutamate + NADP+ <=> L-Glutamine + 2-Oxoglutarate + NADPH + H+ (R00114, EC 1.4.1.13). Catalysed by glutamate synthase (NADPH) large chain: gltB.
